D-xylose degradation I in an organism or community that the file does not name
Subsystem of BO (cumbof/muODE), a genome-scale metabolic model of an organism or community that the file does not name. It holds 7 reactions and 2 genes.

1. D-glucose aldose-ketose-isomerase, EC 5.3.1.5
   D-Glucose <=> D-Fructose  (cytosol)
   Genes: CP012938_1_813
   KEGG R00307; MetaNetX MNXR105254

2. D-glucose aldose-ketose-isomerase, EC 5.3.1.5
   beta-D-Glucose <=> D-Fructose  (cytosol)
   Genes: CP012938_1_813

3. alpha-D-Glucose aldose-ketose-isomerase, EC 5.3.1.5
   ALPHA-D-GLUCOSE <=> D-Fructose  (cytosol)
   Genes: CP012938_1_813

4. D-xylose aldose-ketose-isomerase, EC 5.3.1.5
   Xylose <=> D-Lyxulose  (cytosol)
   Genes: CP012938_1_813
   KEGG R01432; MetaNetX MNXR105253

5. ATP:D-xylulose 5-phosphotransferase, EC 2.7.1.17
   ATP + D-Lyxulose => H+ + ADP + D-Xylulose5-phosphate  (cytosol)
   Genes: CP012938_1_814
   KEGG R01639; MetaNetX MNXR105255

6. D-xylose aldose-ketose-isomerase, EC 5.3.1.5
   alpha-D-Xylose <=> D-Lyxulose  (cytosol)
   Genes: CP012938_1_813

7. D-xylose aldose-ketose-isomerase, EC 5.3.1.5
   beta-D-Xylose <=> D-Lyxulose  (cytosol)
   Genes: CP012938_1_813

Genes: CP012938_1_813, CP012938_1_814